One subsystem of bin7.mdl (vicru93/Community-scale-metabolic-modelling-in-AD), a genome-scale metabolic model of an organism or community that the file does not name: 3 reactions.
The model file names no subsystems; reactions are grouped by the subsystem or pathway that their identifiers have in BiGG, VMH, KEGG or MetaCyc, so a group may be only a fragment of its pathway.

1. Fatty acid oxidation (n-C16:1)
   7 NADH + PPi + AMP + 8 Acetyl-CoA + 2 H+ + 6 FADH2 → 7 H2O + ATP + 7 NAD + 8 CoA + 6 FAD + hexadecenoate  (cytosol)

2. fatty acid synthase (n-C18:0)
   2 NADPH + 3 H+ + Malonyl-CoA + Palmitate → H2O + 2 NADP + CoA + CO2 + ocdca  (cytosol)

3. fatty acid synthase (n-C10:0)
   2 NADPH + 3 H+ + Malonyl-CoA + octanoate → H2O + 2 NADP + CoA + CO2 + Decanoate  (cytosol)

Subsystem: Fatty Acid Metabolism